One subsystem of AAA028A23 (joshamilton/Hamilton_acI_2017), a genome-scale metabolic model of an organism or community that the file does not name: 3 reactions and 3 genes.
The model file names no subsystems; reactions are grouped by the subsystem or pathway that their identifiers have in BiGG, VMH, KEGG or MetaCyc, so a group may be only a fragment of its pathway.

- LL-2,6-Diaminopimelate <=> meso-2,6-Diaminopimelate in the cytosol. LL-2,6-Diaminoheptanedioate 2-epimerase (EC 5.1.1.7), encoded by AAA028A23_CDS_1220.
- meso-2,6-Diaminopimelate => L-Lysine in the cytosol. meso-2,6-Diaminoheptanedioate carboxy-lyase (EC 4.1.1.20), encoded by AAA028A23_CDS_1203.
- N-Succinyl-L-2-amino-6-oxopimelate => Succinyl-CoA + tetrahydrodipicolinate in the cytosol. Succinyl-CoA:2,3,4,5-tetrahydropyridine-2,6-dicarboxylate (EC 2.3.1.117), encoded by AAA028A23_CDS_1001.

Subsystem: Lysine biosynthesis